A KEGG organism pathway
Organism: Staphylococcus devriesei (Prokaryotes > Bacteria > Bacilli > Staphylococcus)
Derived from the reference map by orthology, which does not show that the pathway is active here.

## Reaction sequence 1
Step 1: GTP => 2,5-Diamino-6-(5-phospho-D-ribosylamino)pyrimidin-4(3H)-one. GTP + 4 H2O <=> Formate + 2,5-Diamino-6-(5-phospho-D-ribosylamino)pyrimidin-4(3H)-one + 2 Orthophosphate (R00425, EC 3.5.4.25). Catalysed by 3,4-dihydroxy 2-butanone 4-phosphate synthase / GTP cyclohydrolase II: ribB (Q2T90_01960).
Step 2: 2,5-Diamino-6-(5-phospho-D-ribosylamino)pyrimidin-4(3H)-one => 5-Amino-6-(5'-phosphoribosylamino)uracil. 2,5-Diamino-6-(5-phospho-D-ribosylamino)pyrimidin-4(3H)-one + H2O <=> 5-Amino-6-(5'-phosphoribosylamino)uracil + Ammonia (R03459, EC 3.5.4.26). Catalysed by diaminohydroxyphosphoribosylaminopyrimidine deaminase / 5-amino-6-(5-phosphoribosylamino)uracil reductase: ribD (Q2T90_01970).
Step 3: 5-Amino-6-(5'-phosphoribosylamino)uracil => 5-Amino-6-(5'-phospho-D-ribitylamino)uracil. 5-Amino-6-(5'-phospho-D-ribitylamino)uracil + NADP+ <=> 5-Amino-6-(5'-phosphoribosylamino)uracil + NADPH + H+ (R03458, EC 1.1.1.193). Catalysed by diaminohydroxyphosphoribosylaminopyrimidine deaminase / 5-amino-6-(5-phosphoribosylamino)uracil reductase: ribD.
Step 4: 5-Amino-6-(5'-phospho-D-ribitylamino)uracil => 5-Amino-6-(1-D-ribitylamino)uracil. 5-Amino-6-(5'-phospho-D-ribitylamino)uracil + H2O <=> 5-Amino-6-(1-D-ribitylamino)uracil + Orthophosphate (R07280, EC 3.1.3.104). Catalysed by 5-amino-6-(5-phospho-D-ribitylamino)uracil phosphatase: Q2T90_10115.
Step 5: New starting compound: D-Ribulose 5-phosphate => L-3,4-Dihydroxybutan-2-one 4-phosphate. D-Ribulose 5-phosphate <=> L-3,4-Dihydroxybutan-2-one 4-phosphate + Formate (R07281, EC 4.1.99.12). Catalysed by 3,4-dihydroxy 2-butanone 4-phosphate synthase / GTP cyclohydrolase II: ribB.
Step 6: 5-Amino-6-(1-D-ribitylamino)uracil + L-3,4-Dihydroxybutan-2-one 4-phosphate => 6,7-Dimethyl-8-(D-ribityl)lumazine. 5-Amino-6-(1-D-ribitylamino)uracil + L-3,4-Dihydroxybutan-2-one 4-phosphate <=> 6,7-Dimethyl-8-(D-ribityl)lumazine + 2 H2O + Orthophosphate (R04457, EC 2.5.1.78). Catalysed by 6,7-dimethyl-8-ribityllumazine synthase: ribE (Q2T90_01955).
Step 7: 6,7-Dimethyl-8-(D-ribityl)lumazine => Riboflavin. 2 6,7-Dimethyl-8-(D-ribityl)lumazine <=> Riboflavin + 5-Amino-6-(1-D-ribitylamino)uracil (R00066, EC 2.5.1.9). Catalysed by riboflavin synthase: Q2T90_01965.
Step 8: Riboflavin => FMN. ATP + Riboflavin <=> ADP + FMN (R00549, EC 2.7.1.26). Catalysed by riboflavin kinase / FMN adenylyltransferase: ribF (Q2T90_11425).
Step 9: FMN => FAD. ATP + FMN <=> Diphosphate + FAD (R00161, EC 2.7.7.2). Catalysed by riboflavin kinase / FMN adenylyltransferase: ribF.

## Reaction sequence 2
Step 1: Chorismate <=> Isochorismate (R01717, EC 5.4.4.2). Catalysed by menaquinone-specific isochorismate synthase: Q2T90_10405.
Step 2: Isochorismate => 2-Succinyl-5-enolpyruvyl-6-hydroxy-3-cyclohexene-1-carboxylate. Isochorismate + 2-Oxoglutarate <=> 2-Succinyl-5-enolpyruvyl-6-hydroxy-3-cyclohexene-1-carboxylate + CO2 (R08165, EC 2.2.1.9). Catalysed by 2-succinyl-5-enolpyruvyl-6-hydroxy-3-cyclohexene-1-carboxylate synthase: menD (Q2T90_10410).
Step 3: 2-Succinyl-5-enolpyruvyl-6-hydroxy-3-cyclohexene-1-carboxylate => (1R,6R)-6-Hydroxy-2-succinylcyclohexa-2,4-diene-1-carboxylate. 2-Succinyl-5-enolpyruvyl-6-hydroxy-3-cyclohexene-1-carboxylate <=> (1R,6R)-6-Hydroxy-2-succinylcyclohexa-2,4-diene-1-carboxylate + Pyruvate (R08166, EC 4.2.99.20). Catalysed by 2-succinyl-6-hydroxy-2,4-cyclohexadiene-1-carboxylate synthase: menH (Q2T90_10415).
Step 4: (1R,6R)-6-Hydroxy-2-succinylcyclohexa-2,4-diene-1-carboxylate => 2-Succinylbenzoate. 2-Succinylbenzoate + H2O <=> (1R,6R)-6-Hydroxy-2-succinylcyclohexa-2,4-diene-1-carboxylate (R04031, EC 4.2.1.113). Catalysed by o-succinylbenzoate synthase: menC (Q2T90_02060).
Step 5: 2-Succinylbenzoate => 2-Succinylbenzoyl-CoA. ATP + 2-Succinylbenzoate + CoA <=> AMP + Diphosphate + 2-Succinylbenzoyl-CoA (R04030, EC 6.2.1.26). Catalysed by o-succinylbenzoate---CoA ligase: menE (Q2T90_02065).
Step 6: 2-Succinylbenzoyl-CoA => 1,4-Dihydroxy-2-naphthoyl-CoA. 2-Succinylbenzoyl-CoA <=> 1,4-Dihydroxy-2-naphthoyl-CoA + H2O (R07263, EC 4.1.3.36). Catalysed by naphthoate synthase: menB (Q2T90_10420).
Step 7: 1,4-Dihydroxy-2-naphthoyl-CoA => 1,4-Dihydroxy-2-naphthoate. 1,4-Dihydroxy-2-naphthoyl-CoA + H2O <=> 1,4-Dihydroxy-2-naphthoate + CoA (R07262, EC 3.1.2.28). Catalysed by 1,4-dihydroxy-2-naphthoyl-CoA hydrolase: Q2T90_09980.
Step 8: 1,4-Dihydroxy-2-naphthoate + all-trans-Polyprenyl diphosphate => Demethylmenaquinol. all-trans-Polyprenyl diphosphate + 1,4-Dihydroxy-2-naphthoate <=> Demethylmenaquinol + Diphosphate + CO2 (R10757, EC 2.5.1.74). Catalysed by 1,4-dihydroxy-2-naphthoate polyprenyltransferase: Q2T90_10400.
Step 9: Demethylmenaquinol => Menaquinol. Demethylmenaquinol + S-Adenosyl-L-methionine <=> Menaquinol + S-Adenosyl-L-homocysteine (R09736, EC 2.1.1.163). Catalysed by demethylmenaquinone methyltransferase / 2-methoxy-6-polyprenyl-1,4-benzoquinol methylase: Q2T90_00645.

## Reaction sequence 3
Step 1: L-Glutamyl-tRNA(Glu) => (S)-4-Amino-5-oxopentanoate. L-Glutamyl-tRNA(Glu) + NADPH + H+ <=> (S)-4-Amino-5-oxopentanoate + tRNA(Glu) + NADP+ (R04109, EC 1.2.1.70). Catalysed by glutamyl-tRNA reductase: hemA (Q2T90_01525).
Step 2: (S)-4-Amino-5-oxopentanoate => 5-Aminolevulinate. 5-Aminolevulinate <=> (S)-4-Amino-5-oxopentanoate (R02272, EC 5.4.3.8). Catalysed by glutamate-1-semialdehyde 2,1-aminomutase: hemL (Q2T90_01500), Q2T90_02440.
Step 3: 5-Aminolevulinate => Porphobilinogen. 2 5-Aminolevulinate <=> Porphobilinogen + 2 H2O (R00036, EC 4.2.1.24). Catalysed by porphobilinogen synthase: hemB (Q2T90_01505).
Step 4: Porphobilinogen => Hydroxymethylbilane. 4 Porphobilinogen + H2O <=> Hydroxymethylbilane + 4 Ammonia (R00084, EC 2.5.1.61). Catalysed by hydroxymethylbilane synthase: hemC (Q2T90_01515).
Step 5: Hydroxymethylbilane => Uroporphyrinogen III. Hydroxymethylbilane <=> Uroporphyrinogen III + H2O (R03165, EC 4.2.1.75). Catalysed by uroporphyrinogen-III synthase: Q2T90_01510.
Step 6: Uroporphyrinogen III => Coproporphyrinogen III. Uroporphyrinogen III <=> Coproporphyrinogen III + 4 CO2 (R03197, EC 4.1.1.37). Catalysed by uroporphyrinogen decarboxylase: hemE (Q2T90_02135).
Step 7: Coproporphyrinogen III => Coproporphyrin III. Coproporphyrinogen III + 3 Oxygen <=> Coproporphyrin III + 3 Hydrogen peroxide (R04178, EC 1.3.3.15). Catalysed by protoporphyrinogen/coproporphyrinogen III oxidase: hemY (Q2T90_02125).
Step 8: Coproporphyrin III => Fe-coproporphyrin III. Fe-coproporphyrin III + 2 H+ <=> Coproporphyrin III + Fe2+ (R11329, EC 4.99.1.9). Catalysed by protoporphyrin/coproporphyrin ferrochelatase: hemH (Q2T90_02130).
Step 9: Fe-coproporphyrin III => Heme. Fe-coproporphyrin III + 2 Hydrogen peroxide <=> Heme + 2 CO2 + 4 H2O (R11522, EC 1.3.98.5). Catalysed by hydrogen peroxide-dependent heme synthase: Q2T90_08220.

## Reaction sequence 4 (genes listed for only part of it)
Step 1: GTP => Formamidopyrimidine nucleoside triphosphate. GTP + H2O <=> Formamidopyrimidine nucleoside triphosphate (R00428, EC 3.5.4.16). Catalysed by GTP cyclohydrolase IB: folE2 (Q2T90_08130).
Step 2: Formamidopyrimidine nucleoside triphosphate => 2,5-Diaminopyrimidine nucleoside triphosphate. Formamidopyrimidine nucleoside triphosphate + H2O <=> 2,5-Diaminopyrimidine nucleoside triphosphate + Formate (R05046, EC 3.5.4.16). Catalysed by GTP cyclohydrolase IB: folE2.
Step 3: 2,5-Diaminopyrimidine nucleoside triphosphate <=> 2,5-Diamino-6-(5'-triphosphoryl-3',4'-trihydroxy-2'-oxopentyl)-amino-4-oxopyrimidine (R05048, EC 3.5.4.16). Catalysed by GTP cyclohydrolase IB: folE2.
Step 4: 2,5-Diamino-6-(5'-triphosphoryl-3',4'-trihydroxy-2'-oxopentyl)-amino-4-oxopyrimidine => 7,8-Dihydroneopterin 3'-triphosphate. 7,8-Dihydroneopterin 3'-triphosphate + H2O <=> 2,5-Diamino-6-(5'-triphosphoryl-3',4'-trihydroxy-2'-oxopentyl)-amino-4-oxopyrimidine (R04639, EC 3.5.4.16). Catalysed by GTP cyclohydrolase IB: folE2.
Step 5: 7,8-Dihydroneopterin 3'-triphosphate => Dihydroneopterin phosphate. Reaction R04638. No gene is listed for this step.
Step 6: Dihydroneopterin phosphate => 7,8-Dihydroneopterin. Reaction R04621. No gene is listed for this step.
* Alternative to steps 5-6: 7,8-Dihydroneopterin 3'-triphosphate => 7,8-Dihydroneopterin. 7,8-Dihydroneopterin 3'-triphosphate + 3 H2O <=> 7,8-Dihydroneopterin + 3 Orthophosphate (R04620, EC 3.1.3.1). Catalysed by alkaline phosphatase: Q2T90_05550.
Step 7: 7,8-Dihydroneopterin => 6-(Hydroxymethyl)-7,8-dihydropterin. 7,8-Dihydroneopterin <=> Glycolaldehyde + 6-(Hydroxymethyl)-7,8-dihydropterin (R03504, EC 4.1.2.25). Catalysed by 7,8-dihydroneopterin aldolase/epimerase/oxygenase: folB (Q2T90_07730).
Step 8: 6-(Hydroxymethyl)-7,8-dihydropterin => 6-Hydroxymethyl-7,8-dihydropterin diphosphate. ATP + 6-(Hydroxymethyl)-7,8-dihydropterin <=> AMP + 6-Hydroxymethyl-7,8-dihydropterin diphosphate (R03503, EC 2.7.6.3). Catalysed by 2-amino-4-hydroxy-6-hydroxymethyldihydropteridine diphosphokinase: folK (Q2T90_07735).
Step 9: From the product of step 7: 6-(Hydroxymethyl)-7,8-dihydropterin => Dihydropteroate. 6-(Hydroxymethyl)-7,8-dihydropterin + 4-Aminobenzoate <=> Dihydropteroate + H2O (R03066, EC 2.5.1.15). Catalysed by dihydropteroate synthase: folP (Q2T90_07725).
Step 10: From the product of step 8: 6-Hydroxymethyl-7,8-dihydropterin diphosphate => Dihydropteroate. 6-Hydroxymethyl-7,8-dihydropterin diphosphate + 4-Aminobenzoate <=> Diphosphate + Dihydropteroate (R03067, EC 2.5.1.15). Catalysed by dihydropteroate synthase: folP.
Step 11: Dihydropteroate => Dihydrofolate. ATP + Dihydropteroate + L-Glutamate <=> ADP + Orthophosphate + Dihydrofolate (R02237, EC 6.3.2.12, 6.3.2.17). Catalysed by dihydrofolate synthase / folylpolyglutamate synthase: Q2T90_01480.
Step 12: Dihydrofolate <=> Tetrahydrofolate. Tetrahydrofolate + NAD+ <=> Dihydrofolate + NADH + H+ (R00936, EC 1.5.1.3). Catalysed by dihydrofolate reductase: Q2T90_00465. Alternatively: Tetrahydrofolate + NADP+ <=> Dihydrofolate + NADPH + H+ (R00939, EC 1.5.1.3). Catalysed by dihydrofolate reductase: Q2T90_00465.

## Reaction sequence 5
Step 1: UMP <=> UDP. ATP + UMP <=> ADP + UDP (R00158, EC 2.7.4.22). Catalysed by uridylate kinase: pyrH (Q2T90_11355).
Step 2: UDP <=> UTP. ATP + UDP <=> ADP + UTP (R00156, EC 2.7.4.6). Catalysed by nucleoside-diphosphate kinase: ndk (Q2T90_00635).
Step 3: UTP => CTP. ATP + UTP + Ammonia <=> ADP + Orthophosphate + CTP (R00571, EC 6.3.4.2). Catalysed by CTP synthase: Q2T90_03360. Alternatively: ATP + UTP + L-Glutamine + H2O <=> ADP + Orthophosphate + CTP + L-Glutamate (R00573, EC 6.3.4.2). Catalysed by CTP synthase: Q2T90_03360.
Step 4: CTP <=> CDP. ATP + CDP <=> ADP + CTP (R00570, EC 2.7.4.6). Catalysed by nucleoside-diphosphate kinase: ndk.

## Reaction sequence 6
Step 1: L-Valine <=> 3-Methyl-2-oxobutanoic acid. L-Valine + 2-Oxoglutarate <=> 3-Methyl-2-oxobutanoic acid + L-Glutamate (R01214, EC 2.6.1.42). Catalysed by branched-chain amino acid aminotransferase: Q2T90_08030.
Step 2: 3-Methyl-2-oxobutanoic acid => 2-Dehydropantoate. 5,10-Methylenetetrahydrofolate + 3-Methyl-2-oxobutanoic acid + H2O <=> Tetrahydrofolate + 2-Dehydropantoate (R01226, EC 2.1.2.11). Catalysed by 3-methyl-2-oxobutanoate hydroxymethyltransferase: panB (Q2T90_06380).
Step 3: 2-Dehydropantoate => (R)-Pantoate. (R)-Pantoate + NADP+ <=> 2-Dehydropantoate + NADPH + H+ (R02472, EC 1.1.1.169). Catalysed by 2-dehydropantoate 2-reductase: Q2T90_04745, Q2T90_06385.
Step 4: New starting compound: L-Aspartate => beta-Alanine. L-Aspartate <=> beta-Alanine + CO2 (R00489, EC 4.1.1.11). Catalysed by aspartate 1-decarboxylase: Q2T90_06370.
Step 5: (R)-Pantoate + beta-Alanine => Pantothenate. ATP + (R)-Pantoate + beta-Alanine <=> AMP + Diphosphate + Pantothenate (R02473, EC 6.3.2.1). Catalysed by pantoate--beta-alanine ligase: panC (Q2T90_06375).

## Reaction sequence 7
Step 1: Pantothenate => D-4'-Phosphopantothenate. ATP + Pantothenate <=> ADP + D-4'-Phosphopantothenate (R03018, EC 2.7.1.33). Catalysed by type II pantothenate kinase: coaW (Q2T90_03375).
Step 2: D-4'-Phosphopantothenate => (R)-4'-Phosphopantothenoyl-L-cysteine. CTP + D-4'-Phosphopantothenate + L-Cysteine <=> CMP + Diphosphate + (R)-4'-Phosphopantothenoyl-L-cysteine (R04231, EC 6.3.2.5). Catalysed by phosphopantothenoylcysteine decarboxylase / phosphopantothenate---cysteine ligase: coaBC (Q2T90_11115).
Step 3: (R)-4'-Phosphopantothenoyl-L-cysteine => Pantetheine 4'-phosphate. (R)-4'-Phosphopantothenoyl-L-cysteine <=> Pantetheine 4'-phosphate + CO2 (R03269, EC 4.1.1.36). Catalysed by phosphopantothenoylcysteine decarboxylase / phosphopantothenate---cysteine ligase: coaBC.
Step 4: Pantetheine 4'-phosphate => Dephospho-CoA. ATP + Pantetheine 4'-phosphate <=> Diphosphate + Dephospho-CoA (R03035, EC 2.7.7.3). Catalysed by pantetheine-phosphate adenylyltransferase: coaD (Q2T90_10805).
Step 5: Dephospho-CoA => CoA. ATP + Dephospho-CoA <=> ADP + CoA (R00130, EC 2.7.1.24). Catalysed by dephospho-CoA kinase: coaE (Q2T90_01600).

## Reaction sequence 8
Step 1: GTP => (8S)-3',8-Cyclo-7,8-dihydroguanosine 5'-triphosphate. GTP + S-Adenosyl-L-methionine + Reduced acceptor <=> (8S)-3',8-Cyclo-7,8-dihydroguanosine 5'-triphosphate + 5'-Deoxyadenosine + L-Methionine + Acceptor (R09394, EC 4.1.99.22). Catalysed by GTP 3',8-cyclase: moaA (Q2T90_03965).
Step 2: (8S)-3',8-Cyclo-7,8-dihydroguanosine 5'-triphosphate => Precursor Z. (8S)-3',8-Cyclo-7,8-dihydroguanosine 5'-triphosphate + H2O <=> Precursor Z + Diphosphate (R11372, EC 4.6.1.17). Catalysed by cyclic pyranopterin monophosphate synthase: moaC (Q2T90_03995).
Step 3: Precursor Z => Molybdopterin. Precursor Z + 2 Thiocarboxy-[sulfur-carrier protein] <=> Molybdopterin + 2 Sulfur-carrier protein (R09395, EC 2.8.1.12). Catalysed by molybdopterin synthase catalytic subunit: Q2T90_03980.
Step 4: Molybdopterin => Adenylated molybdopterin. ATP + Molybdopterin <=> Diphosphate + Adenylated molybdopterin (R09726, EC 2.7.7.75). Catalysed by molybdopterin adenylyltransferase: Q2T90_04000.
Step 5: Adenylated molybdopterin => Molybdoenzyme molybdenum cofactor. Adenylated molybdopterin + Molybdate <=> Molybdoenzyme molybdenum cofactor + AMP + H2O (R09735, EC 2.10.1.1). Catalysed by molybdopterin molybdotransferase: Q2T90_03990.

## Reaction sequence 9
Step 1: IMP => N6-(1,2-Dicarboxyethyl)-AMP. GTP + IMP + L-Aspartate <=> GDP + Orthophosphate + N6-(1,2-Dicarboxyethyl)-AMP (R01135, EC 6.3.4.4). Catalysed by adenylosuccinate synthase: Q2T90_06915.
Step 2: N6-(1,2-Dicarboxyethyl)-AMP => AMP. N6-(1,2-Dicarboxyethyl)-AMP <=> Fumarate + AMP (R01083, EC 4.3.2.2). Catalysed by adenylosuccinate lyase: purB (Q2T90_02655).
Step 3: AMP => ADP. ATP + AMP <=> 2 ADP (R00127, EC 2.7.4.3). Catalysed by adenylate kinase: Q2T90_03775.
Step 4: ADP => ATP. ATP + NDP <=> ADP + Nucleoside triphosphate (R00331, EC 2.7.4.6). Catalysed by nucleoside-diphosphate kinase: ndk.

## Reaction sequence 10
Step 1: Tetrahydrofolate => 5,10-Methylenetetrahydrofolate. 5,10-Methylenetetrahydrofolate + Glycine + H2O <=> Tetrahydrofolate + L-Serine (R00945, EC 2.1.2.1). Catalysed by glycine hydroxymethyltransferase: glyA (Q2T90_03290).
Step 2: 5,10-Methylenetetrahydrofolate <=> 5,10-Methenyltetrahydrofolate. 5,10-Methylenetetrahydrofolate + NADP+ <=> 5,10-Methenyltetrahydrofolate + NADPH (R01220, EC 1.5.1.5). Catalysed by methylenetetrahydrofolate dehydrogenase (NADP+) / methenyltetrahydrofolate cyclohydrolase: folD (Q2T90_10505).
Step 3: 5,10-Methenyltetrahydrofolate <=> 10-Formyltetrahydrofolate. 5,10-Methenyltetrahydrofolate + H2O <=> 10-Formyltetrahydrofolate + H+ (R01655, EC 3.5.4.9). Catalysed by methylenetetrahydrofolate dehydrogenase (NADP+) / methenyltetrahydrofolate cyclohydrolase: folD.
Step 4: 10-Formyltetrahydrofolate => Tetrahydrofolate. Tetrahydrofolate + Formate + ATP <=> ADP + Orthophosphate + 10-Formyltetrahydrofolate (R00943, EC 6.3.4.3). Catalysed by formate--tetrahydrofolate ligase: Q2T90_01815.

## Reaction sequence 11
Step 1: Octanoyl-[acp] => [Glycine cleavage system H]-N6-octanoyl-L-lysine. Octanoyl-[acp] + Glycine cleavage system H <=> [Glycine cleavage system H]-N6-octanoyl-L-lysine + Acyl-carrier protein (R12428, EC 2.3.1.181). Catalysed by lipoyl(octanoyl) transferase: Q2T90_00915.
Step 2: [Glycine cleavage system H]-N6-octanoyl-L-lysine => Dihydrolipoylprotein. [Glycine cleavage system H]-N6-octanoyl-L-lysine + [Fe-S] cluster scaffold protein carrying a [4Fe-4S]2+ cluster + 2 S-Adenosyl-L-methionine + 2 Reduced [2Fe-2S] ferredoxin + 8 H+ <=> Dihydrolipoylprotein + [Fe-S] cluster scaffold protein + 2 Hydrogen sulfide + 4 Fe2+ + 2 L-Methionine + 2 5'-Deoxyadenosine + 2 Oxidized [2Fe-2S] ferredoxin (R12424, EC 2.8.1.8). Catalysed by lipoyl synthase: lipA (Q2T90_09885).
Step 3: Dihydrolipoylprotein => Enzyme N6-(dihydrolipoyl)lysine. Dihydrolipoylprotein + Lipoyl-carrier protein E2 <=> Glycine cleavage system H + Enzyme N6-(dihydrolipoyl)lysine (R12432, EC 2.3.1.204). Catalysed by lipoyl-[GcvH]:protein N-lipoyltransferase: Q2T90_08230.

## Reaction sequence 12 (genes listed for only part of it)
Step 1: L-Glutamate => L-Glutamyl-tRNA(Glu). tRNA(Glu) + L-Glutamate + ATP <=> L-Glutamyl-tRNA(Glu) + Diphosphate + AMP (R05578, EC 6.1.1.24). Catalysed by nondiscriminating glutamyl-tRNA synthetase: gltX (Q2T90_07880).
Step 2: L-Glutamyl-tRNA(Glu) => (S)-4-Amino-5-oxopentanoate. Reaction R04109 (hemA), as in step 1 of reaction sequence 3.
Step 3: (S)-4-Amino-5-oxopentanoate => 5-Aminolevulinate. Reaction R02272 (hemL, Q2T90_02440), as in step 2 of reaction sequence 3.
Step 4: 5-Aminolevulinate => Porphobilinogen. Reaction R00036 (hemB), as in step 3 of reaction sequence 3.
Step 5: Porphobilinogen => Hydroxymethylbilane. Reaction R00084 (hemC), as in step 4 of reaction sequence 3.
Step 6: Hydroxymethylbilane => Uroporphyrinogen III. Reaction R03165 (Q2T90_01510), as in step 5 of reaction sequence 3.
Step 7: Uroporphyrinogen III => Coproporphyrinogen III. Reaction R03197 (hemE), as in step 6 of reaction sequence 3.
Step 8: Coproporphyrinogen III => Protoporphyrinogen IX. Reaction R03220 or R06895. No gene is listed for this step.
Step 9: Protoporphyrinogen IX => Protoporphyrin. Protoporphyrinogen IX + 3 Oxygen <=> Protoporphyrin + 3 Hydrogen peroxide (R03222, EC 1.3.3.4). Catalysed by protoporphyrinogen/coproporphyrinogen III oxidase: hemY.
Step 10: Protoporphyrin => Heme. Protoporphyrin + Fe2+ <=> Heme + 2 H+ (R00310, EC 4.98.1.1). Catalysed by protoporphyrin/coproporphyrin ferrochelatase: hemH.

## Reaction sequence 13 (genes listed for only part of it)
Step 1: Malonyl-[acyl-carrier protein] => Malonyl-[acp] methyl ester. Reaction R09543. No gene is listed for this step.
Step 2: Malonyl-[acp] methyl ester => 3-Ketoglutaryl-[acp] methyl ester. Malonyl-[acp] methyl ester + Malonyl-[acyl-carrier protein] <=> 3-Ketoglutaryl-[acp] methyl ester + CO2 + Acyl-carrier protein (R10115, EC 2.3.1.179). Catalysed by 3-oxoacyl-[acyl-carrier-protein] synthase II: fabF (Q2T90_10145).
Step 3: 3-Ketoglutaryl-[acp] methyl ester => 3-Hydroxyglutaryl-[acp] methyl ester. 3-Ketoglutaryl-[acp] methyl ester + NADPH + H+ <=> 3-Hydroxyglutaryl-[acp] methyl ester + NADP+ (R10116, EC 1.1.1.100). Catalysed by 3-oxoacyl-[acyl-carrier protein] reductase: Q2T90_05510, fabG (Q2T90_11225), Q2T90_11465.
Step 4: 3-Hydroxyglutaryl-[acp] methyl ester => Enoylglutaryl-[acp] methyl ester. 3-Hydroxyglutaryl-[acp] methyl ester <=> Enoylglutaryl-[acp] methyl ester + H2O (R10117, EC 4.2.1.59). Catalysed by 3-hydroxyacyl-[acyl-carrier-protein] dehydratase: fabZ (Q2T90_03220).
Step 5: Enoylglutaryl-[acp] methyl ester => Glutaryl-[acp] methyl ester. Enoylglutaryl-[acp] methyl ester + NADPH + H+ <=> Glutaryl-[acp] methyl ester + NADP+ (R10118, EC 1.3.1.10). Catalysed by enoyl-[acyl-carrier protein] reductase I: fabI (Q2T90_10285).
Step 6: Glutaryl-[acp] methyl ester => 3-Ketopimeloyl-[acp] methyl ester. Glutaryl-[acp] methyl ester + Malonyl-[acyl-carrier protein] <=> 3-Ketopimeloyl-[acp] methyl ester + CO2 + Acyl-carrier protein (R10119, EC 2.3.1.179). Catalysed by 3-oxoacyl-[acyl-carrier-protein] synthase II: fabF.
Step 7: 3-Ketopimeloyl-[acp] methyl ester => 3-Hydroxypimeloyl-[acp] methyl ester. 3-Ketopimeloyl-[acp] methyl ester + NADPH + H+ <=> 3-Hydroxypimeloyl-[acp] methyl ester + NADP+ (R10120, EC 1.1.1.100). Catalysed by 3-oxoacyl-[acyl-carrier protein] reductase: Q2T90_05510, fabG, Q2T90_11465.
Step 8: 3-Hydroxypimeloyl-[acp] methyl ester => Enoylpimeloyl-[acp] methyl ester. 3-Hydroxypimeloyl-[acp] methyl ester <=> Enoylpimeloyl-[acp] methyl ester + H2O (R10121, EC 4.2.1.59). Catalysed by 3-hydroxyacyl-[acyl-carrier-protein] dehydratase: fabZ.
Step 9: Enoylpimeloyl-[acp] methyl ester => Pimeloyl-[acyl-carrier protein] methyl ester. Enoylpimeloyl-[acp] methyl ester + NADPH + H+ <=> Pimeloyl-[acyl-carrier protein] methyl ester + NADP+ (R10122, EC 1.3.1.10). Catalysed by enoyl-[acyl-carrier protein] reductase I: fabI.
Step 10: Pimeloyl-[acyl-carrier protein] methyl ester => Pimeloyl-[acyl-carrier protein]. Reaction R09725. No gene is listed for this step.

## Reaction sequence 14 (genes listed for only part of it)
Step 1: L-Glutamyl-tRNA(Glu) => (S)-4-Amino-5-oxopentanoate. Reaction R04109 (hemA), as in step 1 of reaction sequence 3.
Step 2: (S)-4-Amino-5-oxopentanoate => 5-Aminolevulinate. Reaction R02272 (hemL, Q2T90_02440), as in step 2 of reaction sequence 3.
Step 3: 5-Aminolevulinate => Porphobilinogen. Reaction R00036 (hemB), as in step 3 of reaction sequence 3.
Step 4: Porphobilinogen => Hydroxymethylbilane. Reaction R00084 (hemC), as in step 4 of reaction sequence 3.
Step 5: Hydroxymethylbilane => Uroporphyrinogen III. Reaction R03165 (Q2T90_01510), as in step 5 of reaction sequence 3.
Step 6: Uroporphyrinogen III => Precorrin 2. 2 S-Adenosyl-L-methionine + Uroporphyrinogen III <=> 2 S-Adenosyl-L-homocysteine + Precorrin 2 (R03194, EC 2.1.1.107). Catalysed by uroporphyrin-III C-methyltransferase: cobA (Q2T90_04570), cobA (Q2T90_05480).
Step 7: Precorrin 2 => Sirohydrochlorin. Precorrin 2 + NAD+ <=> Sirohydrochlorin + NADH + H+ (R03947, EC 1.3.1.76). Catalysed by precorrin-2 dehydrogenase: Q2T90_05475.
Step 8: Sirohydrochlorin => Siroheme. Reaction R02864. No gene is listed for this step.

## Reaction sequence 15 (genes listed for only part of it)
Step 1: Sulfur-carrier protein => Adenylyl-[sulfur-carrier protein]. Sulfur-carrier protein + ATP <=> Adenylyl-[sulfur-carrier protein] + Diphosphate (R07459, EC 2.7.7.73). Catalysed by sulfur carrier protein ThiS adenylyltransferase: Q2T90_04980.
Step 2: Adenylyl-[sulfur-carrier protein] => Thiocarboxy-[sulfur-carrier protein]. [Enzyme]-S-sulfanylcysteine + Adenylyl-[sulfur-carrier protein] + Reduced acceptor <=> AMP + Thiocarboxy-[sulfur-carrier protein] + [Enzyme]-cysteine + Acceptor (R07461, EC 2.8.1.4). Catalysed by tRNA uracil 4-sulfurtransferase: thiI (Q2T90_01725).
Step 3: New starting compound: Glycine => Iminoglycine. Glycine + Oxygen <=> Iminoglycine + Hydrogen peroxide (R07463, EC 1.4.3.19). Catalysed by glycine oxidase: thiO (Q2T90_04965).
Step 4: 1-Deoxy-D-xylulose 5-phosphate + Iminoglycine + Thiocarboxy-[sulfur-carrier protein] => 2-[(2R,5Z)-2-Carboxy-4-methylthiazol-5(2H)-ylidene]ethyl phosphate. 1-Deoxy-D-xylulose 5-phosphate + Iminoglycine + Thiocarboxy-[sulfur-carrier protein] <=> 2-[(2R,5Z)-2-Carboxy-4-methylthiazol-5(2H)-ylidene]ethyl phosphate + Sulfur-carrier protein + 2 H2O (R10247, EC 2.8.1.10). Catalysed by thiazole synthase: Q2T90_04975.
Step 5: 2-[(2R,5Z)-2-Carboxy-4-methylthiazol-5(2H)-ylidene]ethyl phosphate <=> 2-(2-Carboxy-4-methylthiazol-5-yl)ethyl phosphate (R09977, EC 5.3.99.10). Catalysed by thiazole tautomerase (transcriptional regulator TenI): Q2T90_04960.
Step 6: New starting compound: Aminoimidazole ribotide => 4-Amino-2-methyl-5-(phosphooxymethyl)pyrimidine. Reaction R03472. No gene is listed for this step.
Step 7: 4-Amino-2-methyl-5-(phosphooxymethyl)pyrimidine => 4-Amino-5-hydroxymethyl-2-methylpyrimidine diphosphate. ATP + 4-Amino-2-methyl-5-(phosphooxymethyl)pyrimidine <=> ADP + 4-Amino-5-hydroxymethyl-2-methylpyrimidine diphosphate (R04509, EC 2.7.4.7). Catalysed by hydroxymethylpyrimidine/phosphomethylpyrimidine kinase: thiD (Q2T90_03195).
Step 8: 4-Amino-5-hydroxymethyl-2-methylpyrimidine diphosphate + 2-(2-Carboxy-4-methylthiazol-5-yl)ethyl phosphate => Thiamin monophosphate. 4-Amino-5-hydroxymethyl-2-methylpyrimidine diphosphate + 2-(2-Carboxy-4-methylthiazol-5-yl)ethyl phosphate <=> Thiamin monophosphate + Diphosphate + CO2 (R10712, EC 2.5.1.3). Catalysed by thiamine-phosphate pyrophosphorylase: thiE (Q2T90_03185).
Step 9: Thiamin monophosphate => Thiamin diphosphate. Reaction R00617. No gene is listed for this step.

## Reaction sequence 16
Step 1: L-Glutamine => Carbamoyl phosphate. 2 ATP + L-Glutamine + HCO3- + H2O <=> 2 ADP + Orthophosphate + L-Glutamate + Carbamoyl phosphate (R00575, EC 6.3.5.5). Catalysed by carbamoyl-phosphate synthase large subunit: carB (Q2T90_11075); carbamoyl-phosphate synthase small subunit: Q2T90_11070.
Step 2: Carbamoyl phosphate => N-Carbamoyl-L-aspartate. Carbamoyl phosphate + L-Aspartate <=> Orthophosphate + N-Carbamoyl-L-aspartate (R01397, EC 2.1.3.2). Catalysed by aspartate carbamoyltransferase catalytic subunit: Q2T90_11060.
Step 3: N-Carbamoyl-L-aspartate => (S)-Dihydroorotate. (S)-Dihydroorotate + H2O <=> N-Carbamoyl-L-aspartate (R01993, EC 3.5.2.3). Catalysed by dihydroorotase: Q2T90_11065.
Step 4: (S)-Dihydroorotate => Orotate. (S)-Dihydroorotate + Fumarate <=> Orotate + Succinate (R01867, EC 1.3.98.1). Catalysed by dihydroorotate dehydrogenase (fumarate): Q2T90_05295.
Step 5: Orotate + 5-Phospho-alpha-D-ribose 1-diphosphate => Orotidine 5'-phosphate. Orotidine 5'-phosphate + Diphosphate <=> Orotate + 5-Phospho-alpha-D-ribose 1-diphosphate (R01870, EC 2.4.2.10). Catalysed by orotate phosphoribosyltransferase: pyrE (Q2T90_11085).
Step 6: Orotidine 5'-phosphate => UMP. Orotidine 5'-phosphate <=> UMP + CO2 (R00965, EC 4.1.1.23). Catalysed by orotidine-5'-phosphate decarboxylase: pyrF (Q2T90_11080).

## Further reactions
* 2-Methoxy-6-all-trans-polyprenyl-1,4-benzoquinol => 5-Methoxy-2-methyl-3-(all-trans-polyprenyl)benzene-1,4-diol. S-Adenosyl-L-methionine + 2-Methoxy-6-all-trans-polyprenyl-1,4-benzoquinol <=> S-Adenosyl-L-homocysteine + 5-Methoxy-2-methyl-3-(all-trans-polyprenyl)benzene-1,4-diol (R09737, EC 2.1.1.201). Catalysed by demethylmenaquinone methyltransferase / 2-methoxy-6-polyprenyl-1,4-benzoquinol methylase: Q2T90_00645.
* Nicotinate D-ribonucleotide => Deamino-NAD+. ATP + Nicotinate D-ribonucleotide <=> Diphosphate + Deamino-NAD+ (R03005, EC 2.7.7.18). Catalysed by nicotinate-nucleotide adenylyltransferase: Q2T90_01200.
* Deamino-NAD+ => NAD+. ATP + Deamino-NAD+ + Ammonia <=> AMP + Diphosphate + NAD+ (R00189, EC 6.3.1.5). Catalysed by NAD+ synthase: nadE (Q2T90_02670).
* D-Fructose 6-phosphate => D-Mannose 6-phosphate. D-Mannose 6-phosphate <=> D-Fructose 6-phosphate (R00772, EC 5.3.1.8). Catalysed by mannose-6-phosphate isomerase: Q2T90_03445.
* D-Glucose 1-phosphate => UDP-glucose. UTP + D-Glucose 1-phosphate <=> Diphosphate + UDP-glucose (R00289, EC 2.7.7.9). Catalysed by UTP--glucose-1-phosphate uridylyltransferase: galU (Q2T90_04910).
* Thiamin monophosphate => Thiamine. Thiamin monophosphate + H2O <=> Thiamine + Orthophosphate (R02135, EC 3.1.3.1). Catalysed by alkaline phosphatase: Q2T90_05550.
* Thiamine => Thiamin diphosphate. ATP + Thiamine <=> AMP + Thiamin diphosphate (R00619, EC 2.7.6.2). Catalysed by thiamine pyrophosphokinase: Q2T90_11175.
* Dethiobiotin => Biotin. Dethiobiotin + Sulfur donor + 2 S-Adenosyl-L-methionine + 2 e- + 2 H+ <=> Biotin + 2 L-Methionine + 2 5'-Deoxyadenosine (R01078, EC 2.8.1.6). Catalysed by biotin synthase: bioB (Q2T90_06110).
* 3-Aminopropanal => beta-Alanine. 3-Aminopropanal + NAD+ + H2O <=> beta-Alanine + NADH + H+ (R00904, EC 1.2.1.3). Catalysed by aldehyde dehydrogenase (NAD+): Q2T90_03335, Q2T90_05030.
* [Lipoyl-carrier protein E2]-N6-octanoyl-L-lysine => Enzyme N6-(dihydrolipoyl)lysine. [Lipoyl-carrier protein E2]-N6-octanoyl-L-lysine + [Fe-S] cluster scaffold protein carrying a [4Fe-4S]2+ cluster + 2 S-Adenosyl-L-methionine + 2 Reduced [2Fe-2S] ferredoxin + 8 H+ <=> Enzyme N6-(dihydrolipoyl)lysine + [Fe-S] cluster scaffold protein + 2 Hydrogen sulfide + 4 Fe2+ + 2 L-Methionine + 2 5'-Deoxyadenosine + 2 Oxidized [2Fe-2S] ferredoxin (R12423, EC 2.8.1.8). Catalysed by lipoyl synthase: lipA.
* D-Ribose 5-phosphate + D-Glyceraldehyde 3-phosphate + L-Glutamine => Pyridoxal phosphate. D-Ribose 5-phosphate + D-Glyceraldehyde 3-phosphate + L-Glutamine <=> Pyridoxal phosphate + L-Glutamate + 3 H2O + Orthophosphate (R10089, EC 4.3.3.6). Catalysed by pyridoxal 5'-phosphate synthase pdxS subunit: pdxS (Q2T90_07835); pyridoxal 5'-phosphate synthase pdxT subunit: pdxT (Q2T90_07840).
* Chorismate => 4-Amino-4-deoxychorismate. Chorismate + L-Glutamine <=> 4-Amino-4-deoxychorismate + L-Glutamate (R01716, EC 2.6.1.85). Catalysed by para-aminobenzoate synthetase component II: Q2T90_08795; para-aminobenzoate synthetase component I: Q2T90_08800.
* 4-Amino-4-deoxychorismate => 4-Aminobenzoate. 4-Amino-4-deoxychorismate <=> 4-Aminobenzoate + Pyruvate (R05553, EC 4.1.3.38). Catalysed by 4-amino-4-deoxychorismate lyase: Q2T90_08805.
* Heme => Heme O. Heme + H2O + trans,trans-Farnesyl diphosphate <=> Heme O + Diphosphate (R07411, EC 2.5.1.141). Catalysed by heme o synthase: cyoE (Q2T90_10765).
* Heme O => Heme A. Heme O + H2O + 2 Acceptor <=> Heme A + 2 Reduced acceptor (R07412, EC 1.17.99.9). Catalysed by heme a synthase: Q2T90_10760.
* GTP => 7,8-Dihydroneopterin 3'-triphosphate. GTP + H2O <=> 7,8-Dihydroneopterin 3'-triphosphate + Formate (R00424, EC 3.5.4.16). Catalysed by GTP cyclohydrolase IB: folE2.
* 7,8-Dihydroneopterin 3'-triphosphate => 6-Pyruvoyltetrahydropterin. 7,8-Dihydroneopterin 3'-triphosphate <=> 6-Pyruvoyltetrahydropterin + Triphosphate (R04286, EC 4.2.3.12). Catalysed by 6-pyruvoyltetrahydropterin/6-carboxytetrahydropterin synthase: Q2T90_06435, queD (Q2T90_08785).
* 4-Methyl-5-(2-phosphooxyethyl)thiazole + 4-Amino-5-hydroxymethyl-2-methylpyrimidine diphosphate => Thiamin monophosphate. 4-Amino-5-hydroxymethyl-2-methylpyrimidine diphosphate + 4-Methyl-5-(2-phosphooxyethyl)thiazole <=> Diphosphate + Thiamin monophosphate (R03223, EC 2.5.1.3). Catalysed by thiamine-phosphate pyrophosphorylase: thiE.
* NAD+ => NADP+. ATP + NAD+ <=> ADP + NADP+ (R00104, EC 2.7.1.23). Catalysed by NAD+ kinase: Q2T90_10265.
* Dihydrofolate <=> Folate. Dihydrofolate + NAD+ <=> Folate + NADH + H+ (R02235, EC 1.5.1.3). Catalysed by dihydrofolate reductase: Q2T90_00465.
* Folate => Tetrahydrofolate. Tetrahydrofolate + 2 NAD+ <=> Folate + 2 NADH + 2 H+ (R00937, EC 1.5.1.3). Catalysed by dihydrofolate reductase: Q2T90_00465.
* Tetrahydrofolate <=> THF-L-glutamate. ATP + Tetrahydrofolate + L-Glutamate <=> ADP + Orthophosphate + THF-L-glutamate (R00942, EC 6.3.2.17). Catalysed by dihydrofolate synthase / folylpolyglutamate synthase: Q2T90_01480.
* Folate => Tetrahydrofolate. Tetrahydrofolate + 2 NADP+ <=> Folate + 2 NADPH + 2 H+ (R00940, EC 1.5.1.3). Catalysed by dihydrofolate reductase: Q2T90_00465.
* Dihydrofolate <=> Folate. Dihydrofolate + NADP+ <=> Folate + NADPH + H+ (R02236, EC 1.5.1.3). Catalysed by dihydrofolate reductase: Q2T90_00465.
* UDP-glucuronate <=> UDP-D-galacturonate (R01385, EC 5.1.3.6). Catalysed by UDP-glucuronate 4-epimerase: Q2T90_05585.
* Thiamine => 5-(2-Hydroxyethyl)-4-methylthiazole + 4-Amino-5-hydroxymethyl-2-methylpyrimidine. Thiamine + H2O <=> 4-Amino-5-hydroxymethyl-2-methylpyrimidine + 5-(2-Hydroxyethyl)-4-methylthiazole + H+ (R02133, EC 3.5.99.2). Catalysed by thiaminase (transcriptional activator TenA): tenA (Q2T90_03200).
* 4-Amino-5-hydroxymethyl-2-methylpyrimidine => 4-Amino-2-methyl-5-(phosphooxymethyl)pyrimidine. ATP + 4-Amino-5-hydroxymethyl-2-methylpyrimidine <=> ADP + 4-Amino-2-methyl-5-(phosphooxymethyl)pyrimidine (R03471, EC 2.7.1.49). Catalysed by hydroxymethylpyrimidine/phosphomethylpyrimidine kinase: thiD.
* 5-(2-Hydroxyethyl)-4-methylthiazole => 4-Methyl-5-(2-phosphooxyethyl)thiazole. ATP + 5-(2-Hydroxyethyl)-4-methylthiazole <=> ADP + 4-Methyl-5-(2-phosphooxyethyl)thiazole (R04448, EC 2.7.1.50). Catalysed by hydroxyethylthiazole kinase: thiM (Q2T90_03190).
* Enzyme N6-(dihydrolipoyl)lysine <=> Enzyme N6-(lipoyl)lysine. Enzyme N6-(dihydrolipoyl)lysine + NAD+ <=> Enzyme N6-(lipoyl)lysine + NADH + H+ (R07618, EC 1.8.1.4). Catalysed by dihydrolipoyl dehydrogenase: lpdA (Q2T90_00845), lpdA (Q2T90_10665).
* Pyridoxal <=> Pyridoxal phosphate. ATP + Pyridoxal <=> ADP + Pyridoxal phosphate (R00174, EC 2.7.1.35). Catalysed by pyridoxine kinase: thiD (Q2T90_08185).
* L-Methionine => S-Adenosyl-L-methionine. Orthophosphate + Diphosphate + S-Adenosyl-L-methionine <=> ATP + L-Methionine + H2O (R00177, EC 2.5.1.6). Catalysed by S-adenosylmethionine synthetase: metK (Q2T90_02035).
* Nicotinate => Nicotinate D-ribonucleotide. Nicotinate D-ribonucleotide + Diphosphate + ADP + Orthophosphate <=> Nicotinate + 5-Phospho-alpha-D-ribose 1-diphosphate + ATP + H2O + H+ (R01724, EC 6.3.4.21). Catalysed by nicotinate phosphoribosyltransferase: Q2T90_02675.
* Pyridoxine <=> Pyridoxine phosphate. ATP + Pyridoxine <=> ADP + Pyridoxine phosphate (R01909, EC 2.7.1.35). Catalysed by pyridoxine kinase: thiD.
* L-Cysteine => [Enzyme]-S-sulfanylcysteine. [Enzyme]-cysteine + L-Cysteine <=> [Enzyme]-S-sulfanylcysteine + L-Alanine (R07460, EC 2.8.1.7). Catalysed by cysteine desulfurase: Q2T90_01320, Q2T90_01730.
* Octanoic acid => [Lipoyl-carrier protein E2]-N6-octanoyl-L-lysine. ATP + Octanoic acid + Lipoyl-carrier protein E2 <=> [Lipoyl-carrier protein E2]-N6-octanoyl-L-lysine + AMP + Diphosphate (R12429, EC 6.3.1.20). Catalysed by lipoate---protein ligase: Q2T90_06140, Q2T90_10360.
* 7,8-Dihydrobiopterin => Tetrahydrobiopterin. Tetrahydrobiopterin + NADP+ <=> 7,8-Dihydrobiopterin + NADPH + H+ (R11765, EC 1.5.1.3). Catalysed by dihydrofolate reductase: Q2T90_00465.
* THF-polyglutamate <=> THF-polyglutamate. ATP + THF-polyglutamate(n) + L-Glutamate <=> ADP + Orthophosphate + THF-polyglutamate(n+1) (R04241, EC 6.3.2.17). Catalysed by dihydrofolate synthase / folylpolyglutamate synthase: Q2T90_01480.

Name of this pathway: Biosynthesis of cofactors - Staphylococcus devriesei
KEGG pathway sdev01240
Class: Pathway map

## Modules complete in this genome
* Riboflavin biosynthesis, plants and bacteria, GTP => riboflavin/FMN/FAD (M00125)
* Tetrahydrofolate biosynthesis, GTP => THF (M00126)
* Adenine ribonucleotide biosynthesis, IMP => ADP,ATP (M00049)
* Pyrimidine ribonucleotide biosynthesis, UMP => UDP/UTP,CDP/CTP (M00052)
* C1-unit interconversion, prokaryotes (M00140)
* Menaquinone biosynthesis, chorismate (+ polyprenyl-PP) => menaquinol (M00116)
* Pantothenate biosynthesis, valine/L-aspartate => pantothenate (M00119)
* Coenzyme A biosynthesis, pantothenate => CoA (M00120)
* Lipoic acid biosynthesis, animals and bacteria, octanoyl-ACP => dihydrolipoyl-H => dihydrolipoyl-E2 (M00883)
* Molybdenum cofactor biosynthesis, GTP => molybdenum cofactor (M00880)
* Heme biosynthesis, bacteria, glutamyl-tRNA => coproporphyrin III => heme (M00926)
* Pyridoxal phosphate biosynthesis, R5P + glyceraldehyde-3P + glutamine => pyridoxal-P (M00916)
